A KEGG organism pathway
Organism: Macrococcus psychrotolerans (Prokaryotes > Bacteria > Bacilli > Macrococcus)
The steps and any description are KEGG's general ones. This genome's genes are matched to them by orthology.
Only part of this genome's gene assignments is listed here.

## Reaction sequence 1
1. GTP => 2,5-Diamino-6-(5-phospho-D-ribosylamino)pyrimidin-4(3H)-one. GTP + 4 H2O <=> Formate + 2,5-Diamino-6-(5-phospho-D-ribosylamino)pyrimidin-4(3H)-one + 2 Orthophosphate (R00425, EC 3.5.4.25). Catalysed by 3,4-dihydroxy 2-butanone 4-phosphate synthase / GTP cyclohydrolase II: ribB (QA539_07610).
2. 2,5-Diamino-6-(5-phospho-D-ribosylamino)pyrimidin-4(3H)-one => 5-Amino-6-(5'-phosphoribosylamino)uracil. 2,5-Diamino-6-(5-phospho-D-ribosylamino)pyrimidin-4(3H)-one + H2O <=> 5-Amino-6-(5'-phosphoribosylamino)uracil + Ammonia (R03459, EC 3.5.4.26). Catalysed by diaminohydroxyphosphoribosylaminopyrimidine deaminase / 5-amino-6-(5-phosphoribosylamino)uracil reductase: ribD (QA539_07620).
3. 5-Amino-6-(5'-phosphoribosylamino)uracil => 5-Amino-6-(5'-phospho-D-ribitylamino)uracil. 5-Amino-6-(5'-phospho-D-ribitylamino)uracil + NADP+ <=> 5-Amino-6-(5'-phosphoribosylamino)uracil + NADPH + H+ (R03458, EC 1.1.1.193). Catalysed by diaminohydroxyphosphoribosylaminopyrimidine deaminase / 5-amino-6-(5-phosphoribosylamino)uracil reductase: ribD.
4. 5-Amino-6-(5'-phospho-D-ribitylamino)uracil => 5-Amino-6-(1-D-ribitylamino)uracil. 5-Amino-6-(5'-phospho-D-ribitylamino)uracil + H2O <=> 5-Amino-6-(1-D-ribitylamino)uracil + Orthophosphate (R07280, EC 3.1.3.104). Catalysed by 5-amino-6-(5-phospho-D-ribitylamino)uracil phosphatase: QA539_03330.
5. New starting compound: D-Ribulose 5-phosphate => L-3,4-Dihydroxybutan-2-one 4-phosphate. D-Ribulose 5-phosphate <=> L-3,4-Dihydroxybutan-2-one 4-phosphate + Formate (R07281, EC 4.1.99.12). Catalysed by 3,4-dihydroxy 2-butanone 4-phosphate synthase / GTP cyclohydrolase II: ribB.
6. 5-Amino-6-(1-D-ribitylamino)uracil + L-3,4-Dihydroxybutan-2-one 4-phosphate => 6,7-Dimethyl-8-(D-ribityl)lumazine. 5-Amino-6-(1-D-ribitylamino)uracil + L-3,4-Dihydroxybutan-2-one 4-phosphate <=> 6,7-Dimethyl-8-(D-ribityl)lumazine + 2 H2O + Orthophosphate (R04457, EC 2.5.1.78). Catalysed by 6,7-dimethyl-8-ribityllumazine synthase: ribE (QA539_07605).
7. 6,7-Dimethyl-8-(D-ribityl)lumazine => Riboflavin. 2 6,7-Dimethyl-8-(D-ribityl)lumazine <=> Riboflavin + 5-Amino-6-(1-D-ribitylamino)uracil (R00066, EC 2.5.1.9). Catalysed by riboflavin synthase: QA539_07615.
8. Riboflavin => FMN. ATP + Riboflavin <=> ADP + FMN (R00549, EC 2.7.1.26). Catalysed by riboflavin kinase / FMN adenylyltransferase: QA539_04770.
9. FMN => FAD. ATP + FMN <=> Diphosphate + FAD (R00161, EC 2.7.7.2). Catalysed by riboflavin kinase / FMN adenylyltransferase: QA539_04770.

## Reaction sequence 2
1. Chorismate <=> Isochorismate (R01717, EC 5.4.4.2). Catalysed by menaquinone-specific isochorismate synthase: QA539_08015.
2. Isochorismate => 2-Succinyl-5-enolpyruvyl-6-hydroxy-3-cyclohexene-1-carboxylate. Isochorismate + 2-Oxoglutarate <=> 2-Succinyl-5-enolpyruvyl-6-hydroxy-3-cyclohexene-1-carboxylate + CO2 (R08165, EC 2.2.1.9). Catalysed by 2-succinyl-5-enolpyruvyl-6-hydroxy-3-cyclohexene-1-carboxylate synthase: menD (QA539_08010).
3. 2-Succinyl-5-enolpyruvyl-6-hydroxy-3-cyclohexene-1-carboxylate => (1R,6R)-6-Hydroxy-2-succinylcyclohexa-2,4-diene-1-carboxylate. 2-Succinyl-5-enolpyruvyl-6-hydroxy-3-cyclohexene-1-carboxylate <=> (1R,6R)-6-Hydroxy-2-succinylcyclohexa-2,4-diene-1-carboxylate + Pyruvate (R08166, EC 4.2.99.20). Catalysed by 2-succinyl-6-hydroxy-2,4-cyclohexadiene-1-carboxylate synthase: menH (QA539_08005).
4. (1R,6R)-6-Hydroxy-2-succinylcyclohexa-2,4-diene-1-carboxylate => 2-Succinylbenzoate. 2-Succinylbenzoate + H2O <=> (1R,6R)-6-Hydroxy-2-succinylcyclohexa-2,4-diene-1-carboxylate (R04031, EC 4.2.1.113). Catalysed by o-succinylbenzoate synthase: QA539_07990.
5. 2-Succinylbenzoate => 2-Succinylbenzoyl-CoA. ATP + 2-Succinylbenzoate + CoA <=> AMP + Diphosphate + 2-Succinylbenzoyl-CoA (R04030, EC 6.2.1.26). Catalysed by o-succinylbenzoate---CoA ligase: menE (QA539_07995).
6. 2-Succinylbenzoyl-CoA => 1,4-Dihydroxy-2-naphthoyl-CoA. 2-Succinylbenzoyl-CoA <=> 1,4-Dihydroxy-2-naphthoyl-CoA + H2O (R07263, EC 4.1.3.36). Catalysed by naphthoate synthase: menB (QA539_08000).
7. 1,4-Dihydroxy-2-naphthoyl-CoA => 1,4-Dihydroxy-2-naphthoate. 1,4-Dihydroxy-2-naphthoyl-CoA + H2O <=> 1,4-Dihydroxy-2-naphthoate + CoA (R07262, EC 3.1.2.28). Catalysed by 1,4-dihydroxy-2-naphthoyl-CoA hydrolase: QA539_03170.
8. 1,4-Dihydroxy-2-naphthoate + all-trans-Polyprenyl diphosphate => Demethylmenaquinol. all-trans-Polyprenyl diphosphate + 1,4-Dihydroxy-2-naphthoate <=> Demethylmenaquinol + Diphosphate + CO2 (R10757, EC 2.5.1.74). Catalysed by 1,4-dihydroxy-2-naphthoate polyprenyltransferase: QA539_08020.
9. Demethylmenaquinol => Menaquinol. Demethylmenaquinol + S-Adenosyl-L-methionine <=> Menaquinol + S-Adenosyl-L-homocysteine (R09736, EC 2.1.1.163). Catalysed by demethylmenaquinone methyltransferase / 2-methoxy-6-polyprenyl-1,4-benzoquinol methylase: QA539_05795.

## Reaction sequence 3
1. L-Glutamyl-tRNA(Glu) => (S)-4-Amino-5-oxopentanoate. L-Glutamyl-tRNA(Glu) + NADPH + H+ <=> (S)-4-Amino-5-oxopentanoate + tRNA(Glu) + NADP+ (R04109, EC 1.2.1.70). Catalysed by glutamyl-tRNA reductase: hemA (QA539_06835).
2. (S)-4-Amino-5-oxopentanoate => 5-Aminolevulinate. 5-Aminolevulinate <=> (S)-4-Amino-5-oxopentanoate (R02272, EC 5.4.3.8). Catalysed by glutamate-1-semialdehyde 2,1-aminomutase: hemL (QA539_06810), QA539_08455.
3. 5-Aminolevulinate => Porphobilinogen. 2 5-Aminolevulinate <=> Porphobilinogen + 2 H2O (R00036, EC 4.2.1.24). Catalysed by porphobilinogen synthase: hemB (QA539_06815).
4. Porphobilinogen => Hydroxymethylbilane. 4 Porphobilinogen + H2O <=> Hydroxymethylbilane + 4 Ammonia (R00084, EC 2.5.1.61). Catalysed by hydroxymethylbilane synthase: hemC (QA539_06825).
5. Hydroxymethylbilane => Uroporphyrinogen III. Hydroxymethylbilane <=> Uroporphyrinogen III + H2O (R03165, EC 4.2.1.75). Catalysed by uroporphyrinogen-III synthase: QA539_06820.
6. Uroporphyrinogen III => Coproporphyrinogen III. Uroporphyrinogen III <=> Coproporphyrinogen III + 4 CO2 (R03197, EC 4.1.1.37). Catalysed by uroporphyrinogen decarboxylase: hemE (QA539_08110).
7. Coproporphyrinogen III => Coproporphyrin III. Coproporphyrinogen III + 3 Oxygen <=> Coproporphyrin III + 3 Hydrogen peroxide (R04178, EC 1.3.3.15). Catalysed by protoporphyrinogen/coproporphyrinogen III oxidase: hemY (QA539_08100).
8. Coproporphyrin III => Fe-coproporphyrin III. Fe-coproporphyrin III + 2 H+ <=> Coproporphyrin III + Fe2+ (R11329, EC 4.99.1.9). Catalysed by protoporphyrin/coproporphyrin ferrochelatase: hemH (QA539_08105).
9. Fe-coproporphyrin III => Heme. Fe-coproporphyrin III + 2 Hydrogen peroxide <=> Heme + 2 CO2 + 4 H2O (R11522, EC 1.3.98.5). Catalysed by hydrogen peroxide-dependent heme synthase: QA539_09870.

## Reaction sequence 4 (genes listed for only part of it)
1. GTP => Formamidopyrimidine nucleoside triphosphate. GTP + H2O <=> Formamidopyrimidine nucleoside triphosphate (R00428, EC 3.5.4.16). Catalysed by GTP cyclohydrolase IB: folE2 (QA539_09935).
2. Formamidopyrimidine nucleoside triphosphate => 2,5-Diaminopyrimidine nucleoside triphosphate. Formamidopyrimidine nucleoside triphosphate + H2O <=> 2,5-Diaminopyrimidine nucleoside triphosphate + Formate (R05046, EC 3.5.4.16). Catalysed by GTP cyclohydrolase IB: folE2.
3. 2,5-Diaminopyrimidine nucleoside triphosphate <=> 2,5-Diamino-6-(5'-triphosphoryl-3',4'-trihydroxy-2'-oxopentyl)-amino-4-oxopyrimidine (R05048, EC 3.5.4.16). Catalysed by GTP cyclohydrolase IB: folE2.
4. 2,5-Diamino-6-(5'-triphosphoryl-3',4'-trihydroxy-2'-oxopentyl)-amino-4-oxopyrimidine => 7,8-Dihydroneopterin 3'-triphosphate. 7,8-Dihydroneopterin 3'-triphosphate + H2O <=> 2,5-Diamino-6-(5'-triphosphoryl-3',4'-trihydroxy-2'-oxopentyl)-amino-4-oxopyrimidine (R04639, EC 3.5.4.16). Catalysed by GTP cyclohydrolase IB: folE2.
5. 7,8-Dihydroneopterin 3'-triphosphate => Dihydroneopterin phosphate. Reaction R04638.
6. Dihydroneopterin phosphate => 7,8-Dihydroneopterin. Reaction R04621.
Alternative to steps 5-6: 7,8-Dihydroneopterin 3'-triphosphate => 7,8-Dihydroneopterin. 7,8-Dihydroneopterin 3'-triphosphate + 3 H2O <=> 7,8-Dihydroneopterin + 3 Orthophosphate (R04620, EC 3.1.3.1). Catalysed by alkaline phosphatase: QA539_04370.
7. 7,8-Dihydroneopterin => 6-(Hydroxymethyl)-7,8-dihydropterin. 7,8-Dihydroneopterin <=> Glycolaldehyde + 6-(Hydroxymethyl)-7,8-dihydropterin (R03504, EC 4.1.2.25). Catalysed by 7,8-dihydroneopterin aldolase/epimerase/oxygenase: folB (QA539_10255).
8. 6-(Hydroxymethyl)-7,8-dihydropterin => 6-Hydroxymethyl-7,8-dihydropterin diphosphate. ATP + 6-(Hydroxymethyl)-7,8-dihydropterin <=> AMP + 6-Hydroxymethyl-7,8-dihydropterin diphosphate (R03503, EC 2.7.6.3). Catalysed by 2-amino-4-hydroxy-6-hydroxymethyldihydropteridine diphosphokinase: folK (QA539_10250).
9. From the product of step 7: 6-(Hydroxymethyl)-7,8-dihydropterin => Dihydropteroate. 6-(Hydroxymethyl)-7,8-dihydropterin + 4-Aminobenzoate <=> Dihydropteroate + H2O (R03066, EC 2.5.1.15). Catalysed by dihydropteroate synthase: folP (QA539_10260).
10. From the product of step 8: 6-Hydroxymethyl-7,8-dihydropterin diphosphate => Dihydropteroate. 6-Hydroxymethyl-7,8-dihydropterin diphosphate + 4-Aminobenzoate <=> Diphosphate + Dihydropteroate (R03067, EC 2.5.1.15). Catalysed by dihydropteroate synthase: folP.
11. Dihydropteroate => Dihydrofolate. ATP + Dihydropteroate + L-Glutamate <=> ADP + Orthophosphate + Dihydrofolate (R02237, EC 6.3.2.12, 6.3.2.17). Catalysed by dihydrofolate synthase / folylpolyglutamate synthase: QA539_06790.
12. Dihydrofolate <=> Tetrahydrofolate. Tetrahydrofolate + NAD+ <=> Dihydrofolate + NADH + H+ (R00936, EC 1.5.1.3). Catalysed by dihydrofolate reductase: QA539_05565. Alternatively: Tetrahydrofolate + NADP+ <=> Dihydrofolate + NADPH + H+ (R00939, EC 1.5.1.3). Catalysed by dihydrofolate reductase: QA539_05565.

## Reaction sequence 5
1. UMP <=> UDP. ATP + UMP <=> ADP + UDP (R00158, EC 2.7.4.22). Catalysed by uridylate kinase: pyrH (QA539_04670).
2. UDP <=> UTP. ATP + UDP <=> ADP + UTP (R00156, EC 2.7.4.6). Catalysed by nucleoside-diphosphate kinase: ndk (QA539_05785).
3. UTP => CTP. ATP + UTP + Ammonia <=> ADP + Orthophosphate + CTP (R00571, EC 6.3.4.2). Catalysed by CTP synthase: QA539_09585. Alternatively: ATP + UTP + L-Glutamine + H2O <=> ADP + Orthophosphate + CTP + L-Glutamate (R00573, EC 6.3.4.2). Catalysed by CTP synthase: QA539_09585.
4. CTP <=> CDP. ATP + CDP <=> ADP + CTP (R00570, EC 2.7.4.6). Catalysed by nucleoside-diphosphate kinase: ndk.

## Reaction sequence 6
1. Pantothenate => D-4'-Phosphopantothenate. ATP + Pantothenate <=> ADP + D-4'-Phosphopantothenate (R03018, EC 2.7.1.33). Catalysed by type II pantothenate kinase: coaW (QA539_09600).
2. D-4'-Phosphopantothenate => (R)-4'-Phosphopantothenoyl-L-cysteine. CTP + D-4'-Phosphopantothenate + L-Cysteine <=> CMP + Diphosphate + (R)-4'-Phosphopantothenoyl-L-cysteine (R04231, EC 6.3.2.5). Catalysed by phosphopantothenoylcysteine decarboxylase / phosphopantothenate---cysteine ligase: coaBC (QA539_04400).
3. (R)-4'-Phosphopantothenoyl-L-cysteine => Pantetheine 4'-phosphate. (R)-4'-Phosphopantothenoyl-L-cysteine <=> Pantetheine 4'-phosphate + CO2 (R03269, EC 4.1.1.36). Catalysed by phosphopantothenoylcysteine decarboxylase / phosphopantothenate---cysteine ligase: coaBC.
4. Pantetheine 4'-phosphate => Dephospho-CoA. ATP + Pantetheine 4'-phosphate <=> Diphosphate + Dephospho-CoA (R03035, EC 2.7.7.3). Catalysed by pantetheine-phosphate adenylyltransferase: coaD (QA539_04140).
5. Dephospho-CoA => CoA. ATP + Dephospho-CoA <=> ADP + CoA (R00130, EC 2.7.1.24). Catalysed by dephospho-CoA kinase: coaE (QA539_07095).

## Reaction sequence 7
1. GTP => (8S)-3',8-Cyclo-7,8-dihydroguanosine 5'-triphosphate. GTP + S-Adenosyl-L-methionine + Reduced acceptor <=> (8S)-3',8-Cyclo-7,8-dihydroguanosine 5'-triphosphate + 5'-Deoxyadenosine + L-Methionine + Acceptor (R09394, EC 4.1.99.22). Catalysed by GTP 3',8-cyclase: moaA (QA539_00870).
2. (8S)-3',8-Cyclo-7,8-dihydroguanosine 5'-triphosphate => Precursor Z. (8S)-3',8-Cyclo-7,8-dihydroguanosine 5'-triphosphate + H2O <=> Precursor Z + Diphosphate (R11372, EC 4.6.1.17). Catalysed by cyclic pyranopterin monophosphate synthase: moaC (QA539_00840).
3. Precursor Z => Molybdopterin. Precursor Z + 2 Thiocarboxy-[sulfur-carrier protein] <=> Molybdopterin + 2 Sulfur-carrier protein (R09395, EC 2.8.1.12). Catalysed by molybdopterin synthase catalytic subunit: QA539_00855.
4. Molybdopterin => Adenylated molybdopterin. ATP + Molybdopterin <=> Diphosphate + Adenylated molybdopterin (R09726, EC 2.7.7.75). Catalysed by molybdopterin adenylyltransferase: QA539_00835.
5. Adenylated molybdopterin => Molybdoenzyme molybdenum cofactor. Adenylated molybdopterin + Molybdate <=> Molybdoenzyme molybdenum cofactor + AMP + H2O (R09735, EC 2.10.1.1). Catalysed by molybdopterin molybdotransferase: QA539_00845.

## Reaction sequence 8
1. IMP => N6-(1,2-Dicarboxyethyl)-AMP. GTP + IMP + L-Aspartate <=> GDP + Orthophosphate + N6-(1,2-Dicarboxyethyl)-AMP (R01135, EC 6.3.4.4). Catalysed by adenylosuccinate synthase: QA539_00100.
2. N6-(1,2-Dicarboxyethyl)-AMP => AMP. N6-(1,2-Dicarboxyethyl)-AMP <=> Fumarate + AMP (R01083, EC 4.3.2.2). Catalysed by adenylosuccinate lyase: purB (QA539_08750).
3. AMP => ADP. ATP + AMP <=> 2 ADP (R00127, EC 2.7.4.3). Catalysed by adenylate kinase: QA539_01210.
4. ADP => ATP. ATP + NDP <=> ADP + Nucleoside triphosphate (R00331, EC 2.7.4.6). Catalysed by nucleoside-diphosphate kinase: ndk.

## Reaction sequence 9
1. Tetrahydrofolate => 5,10-Methylenetetrahydrofolate. 5,10-Methylenetetrahydrofolate + Glycine + H2O <=> Tetrahydrofolate + L-Serine (R00945, EC 2.1.2.1). Catalysed by glycine hydroxymethyltransferase: glyA (QA539_09505).
2. 5,10-Methylenetetrahydrofolate <=> 5,10-Methenyltetrahydrofolate. 5,10-Methylenetetrahydrofolate + NADP+ <=> 5,10-Methenyltetrahydrofolate + NADPH (R01220, EC 1.5.1.5). Catalysed by methylenetetrahydrofolate dehydrogenase (NADP+) / methenyltetrahydrofolate cyclohydrolase: folD (QA539_03775).
3. 5,10-Methenyltetrahydrofolate <=> 10-Formyltetrahydrofolate. 5,10-Methenyltetrahydrofolate + H2O <=> 10-Formyltetrahydrofolate + H+ (R01655, EC 3.5.4.9). Catalysed by methylenetetrahydrofolate dehydrogenase (NADP+) / methenyltetrahydrofolate cyclohydrolase: folD.
4. 10-Formyltetrahydrofolate => Tetrahydrofolate. Tetrahydrofolate + Formate + ATP <=> ADP + Orthophosphate + 10-Formyltetrahydrofolate (R00943, EC 6.3.4.3). Catalysed by formate--tetrahydrofolate ligase: QA539_07330.

## Reaction sequence 10
1. Octanoyl-[acp] => [Glycine cleavage system H]-N6-octanoyl-L-lysine. Octanoyl-[acp] + Glycine cleavage system H <=> [Glycine cleavage system H]-N6-octanoyl-L-lysine + Acyl-carrier protein (R12428, EC 2.3.1.181). Catalysed by lipoyl(octanoyl) transferase: QA539_06115.
2. [Glycine cleavage system H]-N6-octanoyl-L-lysine => Dihydrolipoylprotein. [Glycine cleavage system H]-N6-octanoyl-L-lysine + [Fe-S] cluster scaffold protein carrying a [4Fe-4S]2+ cluster + 2 S-Adenosyl-L-methionine + 2 Reduced [2Fe-2S] ferredoxin + 8 H+ <=> Dihydrolipoylprotein + [Fe-S] cluster scaffold protein + 2 Hydrogen sulfide + 4 Fe2+ + 2 L-Methionine + 2 5'-Deoxyadenosine + 2 Oxidized [2Fe-2S] ferredoxin (R12424, EC 2.8.1.8). Catalysed by lipoyl synthase: lipA (QA539_03065).
3. Dihydrolipoylprotein => Enzyme N6-(dihydrolipoyl)lysine. Dihydrolipoylprotein + Lipoyl-carrier protein E2 <=> Glycine cleavage system H + Enzyme N6-(dihydrolipoyl)lysine (R12432, EC 2.3.1.204). Catalysed by lipoyl-[GcvH]:protein N-lipoyltransferase: QA539_09860.

## Reaction sequence 11
1. L-Glutamate => L-Glutamyl-tRNA(Glu). tRNA(Glu) + L-Glutamate + ATP <=> L-Glutamyl-tRNA(Glu) + Diphosphate + AMP (R05578, EC 6.1.1.24). Catalysed by nondiscriminating glutamyl-tRNA synthetase: gltX (QA539_10105).
2. L-Glutamyl-tRNA(Glu) => (S)-4-Amino-5-oxopentanoate. Reaction R04109 (hemA), as in step 1 of reaction sequence 3.
3. (S)-4-Amino-5-oxopentanoate => 5-Aminolevulinate. Reaction R02272 (hemL, QA539_08455), as in step 2 of reaction sequence 3.
4. 5-Aminolevulinate => Porphobilinogen. Reaction R00036 (hemB), as in step 3 of reaction sequence 3.
5. Porphobilinogen => Hydroxymethylbilane. Reaction R00084 (hemC), as in step 4 of reaction sequence 3.
6. Hydroxymethylbilane => Uroporphyrinogen III. Reaction R03165 (QA539_06820), as in step 5 of reaction sequence 3.
7. Uroporphyrinogen III => Coproporphyrinogen III. Reaction R03197 (hemE), as in step 6 of reaction sequence 3.
8. Coproporphyrinogen III => Protoporphyrinogen IX. Coproporphyrinogen III + 2 S-Adenosyl-L-methionine <=> Protoporphyrinogen IX + 2 CO2 + 2 L-Methionine + 2 5'-Deoxyadenosine (R06895, EC 1.3.98.3). Catalysed by oxygen-independent coproporphyrinogen III oxidase: QA539_08170.
9. Protoporphyrinogen IX => Protoporphyrin. Protoporphyrinogen IX + 3 Oxygen <=> Protoporphyrin + 3 Hydrogen peroxide (R03222, EC 1.3.3.4). Catalysed by protoporphyrinogen/coproporphyrinogen III oxidase: hemY.
10. Protoporphyrin => Heme. Protoporphyrin + Fe2+ <=> Heme + 2 H+ (R00310, EC 4.98.1.1). Catalysed by protoporphyrin/coproporphyrin ferrochelatase: hemH.

## Reaction sequence 12 (genes listed for only part of it)
1. Malonyl-[acyl-carrier protein] => Malonyl-[acp] methyl ester. Reaction R09543.
2. Malonyl-[acp] methyl ester => 3-Ketoglutaryl-[acp] methyl ester. Malonyl-[acp] methyl ester + Malonyl-[acyl-carrier protein] <=> 3-Ketoglutaryl-[acp] methyl ester + CO2 + Acyl-carrier protein (R10115, EC 2.3.1.179). Catalysed by 3-oxoacyl-[acyl-carrier-protein] synthase II: fabF (QA539_03365).
3. 3-Ketoglutaryl-[acp] methyl ester => 3-Hydroxyglutaryl-[acp] methyl ester. 3-Ketoglutaryl-[acp] methyl ester + NADPH + H+ <=> 3-Hydroxyglutaryl-[acp] methyl ester + NADP+ (R10116, EC 1.1.1.100). Catalysed by 3-oxoacyl-[acyl-carrier protein] reductase: QA539_02335, fabG (QA539_04525), QA539_04820.
4. 3-Hydroxyglutaryl-[acp] methyl ester => Enoylglutaryl-[acp] methyl ester. 3-Hydroxyglutaryl-[acp] methyl ester <=> Enoylglutaryl-[acp] methyl ester + H2O (R10117, EC 4.2.1.59). Catalysed by 3-hydroxyacyl-[acyl-carrier-protein] dehydratase: fabZ (QA539_09430).
5. Enoylglutaryl-[acp] methyl ester => Glutaryl-[acp] methyl ester. Enoylglutaryl-[acp] methyl ester + NADPH + H+ <=> Glutaryl-[acp] methyl ester + NADP+ (R10118, EC 1.3.1.10). Catalysed by enoyl-[acyl-carrier protein] reductase I: fabI (QA539_03525).
6. Glutaryl-[acp] methyl ester => 3-Ketopimeloyl-[acp] methyl ester. Glutaryl-[acp] methyl ester + Malonyl-[acyl-carrier protein] <=> 3-Ketopimeloyl-[acp] methyl ester + CO2 + Acyl-carrier protein (R10119, EC 2.3.1.179). Catalysed by 3-oxoacyl-[acyl-carrier-protein] synthase II: fabF.
7. 3-Ketopimeloyl-[acp] methyl ester => 3-Hydroxypimeloyl-[acp] methyl ester. 3-Ketopimeloyl-[acp] methyl ester + NADPH + H+ <=> 3-Hydroxypimeloyl-[acp] methyl ester + NADP+ (R10120, EC 1.1.1.100). Catalysed by 3-oxoacyl-[acyl-carrier protein] reductase: QA539_02335, fabG, QA539_04820.
8. 3-Hydroxypimeloyl-[acp] methyl ester => Enoylpimeloyl-[acp] methyl ester. 3-Hydroxypimeloyl-[acp] methyl ester <=> Enoylpimeloyl-[acp] methyl ester + H2O (R10121, EC 4.2.1.59). Catalysed by 3-hydroxyacyl-[acyl-carrier-protein] dehydratase: fabZ.
9. Enoylpimeloyl-[acp] methyl ester => Pimeloyl-[acyl-carrier protein] methyl ester. Enoylpimeloyl-[acp] methyl ester + NADPH + H+ <=> Pimeloyl-[acyl-carrier protein] methyl ester + NADP+ (R10122, EC 1.3.1.10). Catalysed by enoyl-[acyl-carrier protein] reductase I: fabI.
10. Pimeloyl-[acyl-carrier protein] methyl ester => Pimeloyl-[acyl-carrier protein]. Reaction R09725.

## Reaction sequence 13 (genes listed for only part of it)
1. Sulfur-carrier protein => Adenylyl-[sulfur-carrier protein]. Sulfur-carrier protein + ATP <=> Adenylyl-[sulfur-carrier protein] + Diphosphate (R07459, EC 2.7.7.73). Catalysed by sulfur carrier protein ThiS adenylyltransferase: QA539_00690.
2. Adenylyl-[sulfur-carrier protein] => Thiocarboxy-[sulfur-carrier protein]. [Enzyme]-S-sulfanylcysteine + Adenylyl-[sulfur-carrier protein] + Reduced acceptor <=> AMP + Thiocarboxy-[sulfur-carrier protein] + [Enzyme]-cysteine + Acceptor (R07461, EC 2.8.1.4). Catalysed by tRNA uracil 4-sulfurtransferase: thiI (QA539_07250).
3. New starting compound: Glycine => Iminoglycine. Glycine + Oxygen <=> Iminoglycine + Hydrogen peroxide (R07463, EC 1.4.3.19). Catalysed by glycine oxidase: QA539_00705.
4. 1-Deoxy-D-xylulose 5-phosphate + Iminoglycine + Thiocarboxy-[sulfur-carrier protein] => 2-[(2R,5Z)-2-Carboxy-4-methylthiazol-5(2H)-ylidene]ethyl phosphate. 1-Deoxy-D-xylulose 5-phosphate + Iminoglycine + Thiocarboxy-[sulfur-carrier protein] <=> 2-[(2R,5Z)-2-Carboxy-4-methylthiazol-5(2H)-ylidene]ethyl phosphate + Sulfur-carrier protein + 2 H2O (R10247, EC 2.8.1.10). Catalysed by thiazole synthase: QA539_00695.
5. 2-[(2R,5Z)-2-Carboxy-4-methylthiazol-5(2H)-ylidene]ethyl phosphate <=> 2-(2-Carboxy-4-methylthiazol-5-yl)ethyl phosphate (R09977, EC 5.3.99.10). Catalysed by thiazole tautomerase (transcriptional regulator TenI): QA539_00710.
6. New starting compound: Aminoimidazole ribotide => 4-Amino-2-methyl-5-(phosphooxymethyl)pyrimidine. Aminoimidazole ribotide + S-Adenosyl-L-methionine <=> 4-Amino-2-methyl-5-(phosphooxymethyl)pyrimidine + 5'-Deoxyadenosine + L-Methionine + Formate + CO (R03472, EC 4.1.99.17). Catalysed by phosphomethylpyrimidine synthase: thiC (QA539_01615).
7. 4-Amino-2-methyl-5-(phosphooxymethyl)pyrimidine => 4-Amino-5-hydroxymethyl-2-methylpyrimidine diphosphate. ATP + 4-Amino-2-methyl-5-(phosphooxymethyl)pyrimidine <=> ADP + 4-Amino-5-hydroxymethyl-2-methylpyrimidine diphosphate (R04509, EC 2.7.4.7). Catalysed by hydroxymethylpyrimidine/phosphomethylpyrimidine kinase: thiD (QA539_09400).
8. 4-Amino-5-hydroxymethyl-2-methylpyrimidine diphosphate + 2-(2-Carboxy-4-methylthiazol-5-yl)ethyl phosphate => Thiamin monophosphate. 4-Amino-5-hydroxymethyl-2-methylpyrimidine diphosphate + 2-(2-Carboxy-4-methylthiazol-5-yl)ethyl phosphate <=> Thiamin monophosphate + Diphosphate + CO2 (R10712, EC 2.5.1.3). Catalysed by thiamine-phosphate pyrophosphorylase: thiE (QA539_09390).
9. Thiamin monophosphate => Thiamin diphosphate. Reaction R00617.

## Reaction sequence 14 (genes listed for only part of it)
1. L-Glutamyl-tRNA(Glu) => (S)-4-Amino-5-oxopentanoate. Reaction R04109 (hemA), as in step 1 of reaction sequence 3.
2. (S)-4-Amino-5-oxopentanoate => 5-Aminolevulinate. Reaction R02272 (hemL, QA539_08455), as in step 2 of reaction sequence 3.
3. 5-Aminolevulinate => Porphobilinogen. Reaction R00036 (hemB), as in step 3 of reaction sequence 3.
4. Porphobilinogen => Hydroxymethylbilane. Reaction R00084 (hemC), as in step 4 of reaction sequence 3.
5. Hydroxymethylbilane => Uroporphyrinogen III. Reaction R03165 (QA539_06820), as in step 5 of reaction sequence 3.
6. Uroporphyrinogen III => Precorrin 2. 2 S-Adenosyl-L-methionine + Uroporphyrinogen III <=> 2 S-Adenosyl-L-homocysteine + Precorrin 2 (R03194, EC 2.1.1.107). Catalysed by uroporphyrin-III C-methyltransferase: cobA (QA539_07005).
7. Precorrin 2 => Sirohydrochlorin. Precorrin 2 + NAD+ <=> Sirohydrochlorin + NADH + H+ (R03947, EC 1.3.1.76). Catalysed by precorrin-2 dehydrogenase: QA539_07020.
8. Sirohydrochlorin => Siroheme. Reaction R02864.

## Reaction sequence 15
1. L-Glutamine => Carbamoyl phosphate. 2 ATP + L-Glutamine + HCO3- + H2O <=> 2 ADP + Orthophosphate + L-Glutamate + Carbamoyl phosphate (R00575, EC 6.3.5.5). Catalysed by carbamoyl-phosphate synthase large subunit: carB (QA539_04280); carbamoyl-phosphate synthase small subunit: carA (QA539_04275).
2. Carbamoyl phosphate => N-Carbamoyl-L-aspartate. Carbamoyl phosphate + L-Aspartate <=> Orthophosphate + N-Carbamoyl-L-aspartate (R01397, EC 2.1.3.2). Catalysed by aspartate carbamoyltransferase catalytic subunit: QA539_04265.
3. N-Carbamoyl-L-aspartate => (S)-Dihydroorotate. (S)-Dihydroorotate + H2O <=> N-Carbamoyl-L-aspartate (R01993, EC 3.5.2.3). Catalysed by dihydroorotase: QA539_04270.
4. (S)-Dihydroorotate => Orotate. (S)-Dihydroorotate + NAD+ <=> Orotate + H+ + NADH (R01869, EC 1.3.1.14). Catalysed by dihydroorotate dehydrogenase electron transfer subunit: QA539_04285; dihydroorotate dehydrogenase (NAD+) catalytic subunit: QA539_04290.
5. Orotate + 5-Phospho-alpha-D-ribose 1-diphosphate => Orotidine 5'-phosphate. Orotidine 5'-phosphate + Diphosphate <=> Orotate + 5-Phospho-alpha-D-ribose 1-diphosphate (R01870, EC 2.4.2.10). Catalysed by orotate phosphoribosyltransferase: pyrE (QA539_04300).
6. Orotidine 5'-phosphate => UMP. Orotidine 5'-phosphate <=> UMP + CO2 (R00965, EC 4.1.1.23). Catalysed by orotidine-5'-phosphate decarboxylase: pyrF (QA539_04295).

## Further reactions
2-Methoxy-6-all-trans-polyprenyl-1,4-benzoquinol => 5-Methoxy-2-methyl-3-(all-trans-polyprenyl)benzene-1,4-diol. S-Adenosyl-L-methionine + 2-Methoxy-6-all-trans-polyprenyl-1,4-benzoquinol <=> S-Adenosyl-L-homocysteine + 5-Methoxy-2-methyl-3-(all-trans-polyprenyl)benzene-1,4-diol (R09737, EC 2.1.1.201). Catalysed by demethylmenaquinone methyltransferase / 2-methoxy-6-polyprenyl-1,4-benzoquinol methylase: QA539_05795.
Nicotinate D-ribonucleotide => Deamino-NAD+. ATP + Nicotinate D-ribonucleotide <=> Diphosphate + Deamino-NAD+ (R03005, EC 2.7.7.18). Catalysed by nicotinate-nucleotide adenylyltransferase: nadD (QA539_06490).
Deamino-NAD+ => NAD+. ATP + Deamino-NAD+ + Ammonia <=> AMP + Diphosphate + NAD+ (R00189, EC 6.3.1.5). Catalysed by NAD+ synthase: nadE (QA539_08765).
D-Fructose 6-phosphate => D-Mannose 6-phosphate. D-Mannose 6-phosphate <=> D-Fructose 6-phosphate (R00772, EC 5.3.1.8). Catalysed by mannose-6-phosphate isomerase: manA (QA539_01905).
D-Glucose 1-phosphate => UDP-glucose. UTP + D-Glucose 1-phosphate <=> Diphosphate + UDP-glucose (R00289, EC 2.7.7.9). Catalysed by UTP--glucose-1-phosphate uridylyltransferase: galU (QA539_03545).
2-Dehydropantoate => (R)-Pantoate. (R)-Pantoate + NADP+ <=> 2-Dehydropantoate + NADPH + H+ (R02472, EC 1.1.1.169). Catalysed by 2-dehydropantoate 2-reductase: QA539_00370.
Thiamin monophosphate => Thiamine. Thiamin monophosphate + H2O <=> Thiamine + Orthophosphate (R02135, EC 3.1.3.1). Catalysed by alkaline phosphatase: QA539_04370.
Thiamine => Thiamin diphosphate. ATP + Thiamine <=> AMP + Thiamin diphosphate (R00619, EC 2.7.6.2). Catalysed by thiamine pyrophosphokinase: QA539_04470.
Dethiobiotin => Biotin. Dethiobiotin + Sulfur donor + 2 S-Adenosyl-L-methionine + 2 e- + 2 H+ <=> Biotin + 2 L-Methionine + 2 5'-Deoxyadenosine (R01078, EC 2.8.1.6). Catalysed by biotin synthase: bioB (QA539_02100).
L-Valine <=> 3-Methyl-2-oxobutanoic acid. L-Valine + 2-Oxoglutarate <=> 3-Methyl-2-oxobutanoic acid + L-Glutamate (R01214, EC 2.6.1.42). Catalysed by branched-chain amino acid aminotransferase: QA539_09975.
3-Aminopropanal => beta-Alanine. 3-Aminopropanal + NAD+ + H2O <=> beta-Alanine + NADH + H+ (R00904, EC 1.2.1.3). Catalysed by aldehyde dehydrogenase (NAD+): QA539_02225.
[Lipoyl-carrier protein E2]-N6-octanoyl-L-lysine => Enzyme N6-(dihydrolipoyl)lysine. [Lipoyl-carrier protein E2]-N6-octanoyl-L-lysine + [Fe-S] cluster scaffold protein carrying a [4Fe-4S]2+ cluster + 2 S-Adenosyl-L-methionine + 2 Reduced [2Fe-2S] ferredoxin + 8 H+ <=> Enzyme N6-(dihydrolipoyl)lysine + [Fe-S] cluster scaffold protein + 2 Hydrogen sulfide + 4 Fe2+ + 2 L-Methionine + 2 5'-Deoxyadenosine + 2 Oxidized [2Fe-2S] ferredoxin (R12423, EC 2.8.1.8). Catalysed by lipoyl synthase: lipA.
D-Ribose 5-phosphate + D-Glyceraldehyde 3-phosphate + L-Glutamine => Pyridoxal phosphate. D-Ribose 5-phosphate + D-Glyceraldehyde 3-phosphate + L-Glutamine <=> Pyridoxal phosphate + L-Glutamate + 3 H2O + Orthophosphate (R10089, EC 4.3.3.6). Catalysed by pyridoxal 5'-phosphate synthase pdxS subunit: pdxS (QA539_10165); pyridoxal 5'-phosphate synthase pdxT subunit: pdxT (QA539_10160).
Chorismate => 4-Amino-4-deoxychorismate. Chorismate + L-Glutamine <=> 4-Amino-4-deoxychorismate + L-Glutamate (R01716, EC 2.6.1.85). Catalysed by para-aminobenzoate synthetase component II: QA539_02610; para-aminobenzoate synthetase / 4-amino-4-deoxychorismate lyase: pabB (QA539_02615).
4-Amino-4-deoxychorismate => 4-Aminobenzoate. 4-Amino-4-deoxychorismate <=> 4-Aminobenzoate + Pyruvate (R05553, EC 4.1.3.38). Catalysed by para-aminobenzoate synthetase / 4-amino-4-deoxychorismate lyase: pabB.
Heme => Heme O. Heme + H2O + trans,trans-Farnesyl diphosphate <=> Heme O + Diphosphate (R07411, EC 2.5.1.141). Catalysed by heme o synthase: cyoE (QA539_04040).
Heme O => Heme A. Heme O + H2O + 2 Acceptor <=> Heme A + 2 Reduced acceptor (R07412, EC 1.17.99.9). Catalysed by heme a synthase: QA539_04035.
GTP => 7,8-Dihydroneopterin 3'-triphosphate. GTP + H2O <=> 7,8-Dihydroneopterin 3'-triphosphate + Formate (R00424, EC 3.5.4.16). Catalysed by GTP cyclohydrolase IB: folE2.
7,8-Dihydroneopterin 3'-triphosphate => 6-Pyruvoyltetrahydropterin. 7,8-Dihydroneopterin 3'-triphosphate <=> 6-Pyruvoyltetrahydropterin + Triphosphate (R04286, EC 4.2.3.12). Catalysed by 6-pyruvoyltetrahydropterin/6-carboxytetrahydropterin synthase: queD (QA539_02600).
4-Methyl-5-(2-phosphooxyethyl)thiazole + 4-Amino-5-hydroxymethyl-2-methylpyrimidine diphosphate => Thiamin monophosphate. 4-Amino-5-hydroxymethyl-2-methylpyrimidine diphosphate + 4-Methyl-5-(2-phosphooxyethyl)thiazole <=> Diphosphate + Thiamin monophosphate (R03223, EC 2.5.1.3). Catalysed by thiamine-phosphate pyrophosphorylase: thiE.
NAD+ => NADP+. ATP + NAD+ <=> ADP + NADP+ (R00104, EC 2.7.1.23). Catalysed by NAD+ kinase: QA539_03505, QA539_07235.
Dihydrofolate <=> Folate. Dihydrofolate + NAD+ <=> Folate + NADH + H+ (R02235, EC 1.5.1.3). Catalysed by dihydrofolate reductase: QA539_05565.
Folate => Tetrahydrofolate. Tetrahydrofolate + 2 NAD+ <=> Folate + 2 NADH + 2 H+ (R00937, EC 1.5.1.3). Catalysed by dihydrofolate reductase: QA539_05565.
Tetrahydrofolate <=> THF-L-glutamate. ATP + Tetrahydrofolate + L-Glutamate <=> ADP + Orthophosphate + THF-L-glutamate (R00942, EC 6.3.2.17). Catalysed by dihydrofolate synthase / folylpolyglutamate synthase: QA539_06790.
Folate => Tetrahydrofolate. Tetrahydrofolate + 2 NADP+ <=> Folate + 2 NADPH + 2 H+ (R00940, EC 1.5.1.3). Catalysed by dihydrofolate reductase: QA539_05565.
Dihydrofolate <=> Folate. Dihydrofolate + NADP+ <=> Folate + NADPH + H+ (R02236, EC 1.5.1.3). Catalysed by dihydrofolate reductase: QA539_05565.
Thiamine => 5-(2-Hydroxyethyl)-4-methylthiazole + 4-Amino-5-hydroxymethyl-2-methylpyrimidine. Thiamine + H2O <=> 4-Amino-5-hydroxymethyl-2-methylpyrimidine + 5-(2-Hydroxyethyl)-4-methylthiazole + H+ (R02133, EC 3.5.99.2). Catalysed by thiaminase (transcriptional activator TenA): tenA (QA539_04355), tenA (QA539_09405).
4-Amino-5-hydroxymethyl-2-methylpyrimidine => 4-Amino-2-methyl-5-(phosphooxymethyl)pyrimidine. ATP + 4-Amino-5-hydroxymethyl-2-methylpyrimidine <=> ADP + 4-Amino-2-methyl-5-(phosphooxymethyl)pyrimidine (R03471, EC 2.7.1.49). Catalysed by hydroxymethylpyrimidine/phosphomethylpyrimidine kinase: thiD.
5-(2-Hydroxyethyl)-4-methylthiazole => 4-Methyl-5-(2-phosphooxyethyl)thiazole. ATP + 5-(2-Hydroxyethyl)-4-methylthiazole <=> ADP + 4-Methyl-5-(2-phosphooxyethyl)thiazole (R04448, EC 2.7.1.50). Catalysed by hydroxyethylthiazole kinase: thiM (QA539_09395).
Enzyme N6-(dihydrolipoyl)lysine <=> Enzyme N6-(lipoyl)lysine. Enzyme N6-(dihydrolipoyl)lysine + NAD+ <=> Enzyme N6-(lipoyl)lysine + NADH + H+ (R07618, EC 1.8.1.4). Catalysed by dihydrolipoyl dehydrogenase: lpdA (QA539_01590), lpdA (QA539_03935).
Pyridoxal <=> Pyridoxal phosphate. ATP + Pyridoxal <=> ADP + Pyridoxal phosphate (R00174, EC 2.7.1.35). Catalysed by pyridoxine kinase: thiD (QA539_09920).
L-Methionine => S-Adenosyl-L-methionine. Orthophosphate + Diphosphate + S-Adenosyl-L-methionine <=> ATP + L-Methionine + H2O (R00177, EC 2.5.1.6). Catalysed by S-adenosylmethionine synthetase: metK (QA539_07960).
Nicotinate => Nicotinate D-ribonucleotide. Nicotinate D-ribonucleotide + Diphosphate + ADP + Orthophosphate <=> Nicotinate + 5-Phospho-alpha-D-ribose 1-diphosphate + ATP + H2O + H+ (R01724, EC 6.3.4.21). Catalysed by nicotinate phosphoribosyltransferase: QA539_08770.
Pyridoxine <=> Pyridoxine phosphate. ATP + Pyridoxine <=> ADP + Pyridoxine phosphate (R01909, EC 2.7.1.35). Catalysed by pyridoxine kinase: thiD.
L-Cysteine => [Enzyme]-S-sulfanylcysteine. [Enzyme]-cysteine + L-Cysteine <=> [Enzyme]-S-sulfanylcysteine + L-Alanine (R07460, EC 2.8.1.7). Catalysed by cysteine desulfurase: QA539_06590, QA539_07255.
Octanoic acid => [Lipoyl-carrier protein E2]-N6-octanoyl-L-lysine. ATP + Octanoic acid + Lipoyl-carrier protein E2 <=> [Lipoyl-carrier protein E2]-N6-octanoyl-L-lysine + AMP + Diphosphate (R12429, EC 6.3.1.20). Catalysed by lipoate---protein ligase: QA539_08095.
7,8-Dihydrobiopterin => Tetrahydrobiopterin. Tetrahydrobiopterin + NADP+ <=> 7,8-Dihydrobiopterin + NADPH + H+ (R11765, EC 1.5.1.3). Catalysed by dihydrofolate reductase: QA539_05565.
THF-polyglutamate <=> THF-polyglutamate. ATP + THF-polyglutamate(n) + L-Glutamate <=> ADP + Orthophosphate + THF-polyglutamate(n+1) (R04241, EC 6.3.2.17). Catalysed by dihydrofolate synthase / folylpolyglutamate synthase: QA539_06790.

The pathway described above: Biosynthesis of cofactors - Macrococcus psychrotolerans
KEGG pathway mpsh01240
Class: Pathway map

## Modules complete in this genome
Riboflavin biosynthesis, plants and bacteria, GTP => riboflavin/FMN/FAD (M00125)
Tetrahydrofolate biosynthesis, GTP => THF (M00126)
Adenine ribonucleotide biosynthesis, IMP => ADP,ATP (M00049)
Pyrimidine ribonucleotide biosynthesis, UMP => UDP/UTP,CDP/CTP (M00052)
C1-unit interconversion, prokaryotes (M00140)
Menaquinone biosynthesis, chorismate (+ polyprenyl-PP) => menaquinol (M00116)
Coenzyme A biosynthesis, pantothenate => CoA (M00120)
Lipoic acid biosynthesis, animals and bacteria, octanoyl-ACP => dihydrolipoyl-H => dihydrolipoyl-E2 (M00883)
Molybdenum cofactor biosynthesis, GTP => molybdenum cofactor (M00880)
Heme biosynthesis, bacteria, glutamyl-tRNA => coproporphyrin III => heme (M00926)
Pyridoxal phosphate biosynthesis, R5P + glyceraldehyde-3P + glutamine => pyridoxal-P (M00916)
